2702.487 (emmamglass/bacterialvaginosis_interactions): Taurine and hypotaurine metabolism
Organism: Gardnerella vaginalis
3 reactions and 2 genes.
The model file names no subsystems; reactions are grouped by the subsystem or pathway that their identifiers have in BiGG, VMH, KEGG or MetaCyc, so a group may be only a fragment of its pathway.
Identifiers like gva:HMPREF0424_0624 are KEGG genes, often of other species, which seem to stand in for this genome's matching genes.

- Phosphate + Acetyl-CoA <=> CoA + Acetylphosphate in the cytosol. Acetyl-Coa:Phosphate Acetyltransferase (EC 2.3.1.8), encoded by gva:HMPREF0424_0624.
- ATP + Acetate <=> ADP + Acetylphosphate in the cytosol. Acetate Kinase (Ec:2.7.2.1) (EC 2.7.2.15), encoded by gva:HMPREF0424_0623.
- Cysteamine + O2 <=> Hypotaurine + H+ in the cytosol. Cysteamine:oxygen oxidoreductase (EC 1.13.11.19), no gene assigned.